One subsystem of Path2Models BMID000000140877, a genome-scale metabolic model of Legionella pneumophila subsp. pneumophila (strain Philadelphia 1 / ATCC 33152 / DSM 7513): 1 reaction and 1 gene.
The model assigns no subsystems; reactions are grouped by the KEGG pathway of their KEGG reaction, so a group may be only a fragment of its pathway. Arrows are two-way because the pipeline did not curate directions.

- indole + D-glyceraldehyde 3-phosphate ⇌ (1S,2R)-1-C-(indol-3-yl)glycerol 3-phosphate(2-) in the intracellular. (1S,2R)-1-C-(indol-3-yl)glycerol 3-phosphate D-glyceraldehyde-3-phosphate-lyase (EC 4.1.2.8, 4.2.1.20), encoded by lpg1305.

Subsystem: Benzoxazinoid biosynthesis